A KEGG organism pathway
Organism: Marasmius oreades (fairy-ring mushroom) (Eukaryotes > Fungi > Basidiomycetes > Agaricomycetes)
The steps and any description are KEGG's general ones. This genome's genes are matched to them by orthology.

[Reaction sequence 1]
1. Pyruvate => (S)-2-Acetolactate. (S)-2-Acetolactate + CO2 <=> 2 Pyruvate (R00226, EC 2.2.1.6). Catalysed by acetolactate synthase I/II/III large subunit: ILV2 (66078961); acetolactate synthase I/III small subunit: E1B28_009931 (66079007).
2. (S)-2-Acetolactate <=> 3-Hydroxy-3-methyl-2-oxobutanoic acid (R05071, EC 1.1.1.86). Catalysed by ketol-acid reductoisomerase: ILV5 (66080542).
3. 3-Hydroxy-3-methyl-2-oxobutanoic acid => (R)-2,3-Dihydroxy-3-methylbutanoate. (R)-2,3-Dihydroxy-3-methylbutanoate + NADP+ <=> 3-Hydroxy-3-methyl-2-oxobutanoic acid + NADPH + H+ (R04440, EC 1.1.1.86). Catalysed by ketol-acid reductoisomerase: ILV5.
- Alternative to steps 2-3: (S)-2-Acetolactate => (R)-2,3-Dihydroxy-3-methylbutanoate. (R)-2,3-Dihydroxy-3-methylbutanoate + NADP+ <=> (S)-2-Acetolactate + NADPH + H+ (R04439, EC 1.1.1.86). Catalysed by ketol-acid reductoisomerase: ILV5.
4. (R)-2,3-Dihydroxy-3-methylbutanoate => 3-Methyl-2-oxobutanoic acid. (R)-2,3-Dihydroxy-3-methylbutanoate <=> 3-Methyl-2-oxobutanoic acid + H2O (R04441, EC 4.2.1.9). Catalysed by dihydroxy-acid dehydratase: E1B28_000710 (66069786), E1B28_012400 (66081475).
5. 3-Methyl-2-oxobutanoic acid <=> L-Valine. L-Valine + 2-Oxoglutarate <=> 3-Methyl-2-oxobutanoic acid + L-Glutamate (R01214, EC 2.6.1.42). Catalysed by branched-chain amino acid aminotransferase: E1B28_000188 (66069264), E1B28_001280 (66070356).
6. New starting compound: 2-Oxobutanoate => (S)-2-Aceto-2-hydroxybutanoate. Pyruvate + 2-Oxobutanoate <=> (S)-2-Aceto-2-hydroxybutanoate + CO2 (R08648, EC 2.2.1.6). Catalysed by acetolactate synthase I/II/III large subunit: ILV2; acetolactate synthase I/III small subunit: E1B28_009931.
7. (S)-2-Aceto-2-hydroxybutanoate <=> (R)-3-Hydroxy-3-methyl-2-oxopentanoate (R05069, EC 1.1.1.86). Catalysed by ketol-acid reductoisomerase: ILV5.
8. (R)-3-Hydroxy-3-methyl-2-oxopentanoate => (R)-2,3-Dihydroxy-3-methylpentanoate. (R)-2,3-Dihydroxy-3-methylpentanoate + NADP+ <=> (R)-3-Hydroxy-3-methyl-2-oxopentanoate + NADPH + H+ (R05068, EC 1.1.1.86). Catalysed by ketol-acid reductoisomerase: ILV5.
9. (R)-2,3-Dihydroxy-3-methylpentanoate => (S)-3-Methyl-2-oxopentanoic acid. (R)-2,3-Dihydroxy-3-methylpentanoate <=> (S)-3-Methyl-2-oxopentanoic acid + H2O (R05070, EC 4.2.1.9). Catalysed by dihydroxy-acid dehydratase: E1B28_000710, E1B28_012400.
10. (S)-3-Methyl-2-oxopentanoic acid <=> L-Isoleucine. L-Isoleucine + 2-Oxoglutarate <=> (S)-3-Methyl-2-oxopentanoic acid + L-Glutamate (R02199, EC 2.6.1.42). Catalysed by branched-chain amino acid aminotransferase: E1B28_000188, E1B28_001280.

[Reaction sequence 2]
1. Oxaloacetate + Acetyl-CoA => Citrate. Citrate + CoA <=> Acetyl-CoA + H2O + Oxaloacetate (R00351, EC 2.3.3.1). Catalysed by citrate synthase: E1B28_011169 (66080244), CIT1 (66080421).
2. Citrate => Isocitrate. Citrate <=> cis-Aconitate + H2O (R01325, EC 4.2.1.3). Catalysed by aconitate hydratase: E1B28_003874 (66072950). Then: Isocitrate <=> cis-Aconitate + H2O (R01900, EC 4.2.1.3). Catalysed by aconitate hydratase: E1B28_003874. Alternatively: Citrate <=> Isocitrate (R01324, EC 4.2.1.3). Catalysed by aconitate hydratase: E1B28_003874.
3. Isocitrate => 2-Oxoglutarate. Isocitrate + NADP+ <=> Oxalosuccinate + NADPH + H+ (R01899, EC 1.1.1.42). Catalysed by isocitrate dehydrogenase: E1B28_006319 (66075395). Then: Oxalosuccinate <=> 2-Oxoglutarate + CO2 (R00268, EC 1.1.1.42). Catalysed by isocitrate dehydrogenase: E1B28_006319. Alternatively: Isocitrate + NADP+ <=> 2-Oxoglutarate + CO2 + NADPH + H+ (R00267, EC 1.1.1.42). Catalysed by isocitrate dehydrogenase: E1B28_006319. Alternatively: Isocitrate + NAD+ <=> 2-Oxoglutarate + CO2 + NADH + H+ (R00709, EC 1.1.1.41). Catalysed by isocitrate dehydrogenase (NAD+): IDH1 (66073355), IDH2 (66073378).

[Reaction sequence 3]
1. L-Glutamate => N-Acetyl-L-glutamate. Acetyl-CoA + L-Glutamate <=> CoA + N-Acetyl-L-glutamate (R00259, EC 2.3.1.1). Catalysed by amino-acid N-acetyltransferase: ARG2 (66069982); glutamate N-acetyltransferase / amino-acid N-acetyltransferase: E1B28_006392 (66075468).
2. N-Acetyl-L-glutamate => N-Acetyl-L-glutamate 5-phosphate. ATP + N-Acetyl-L-glutamate <=> ADP + N-Acetyl-L-glutamate 5-phosphate (R02649, EC 2.7.2.8). Catalysed by N-acetyl-gamma-glutamyl-phosphate reductase / acetylglutamate kinase: E1B28_005838 (66074914).
3. N-Acetyl-L-glutamate 5-phosphate => N-Acetyl-L-glutamate 5-semialdehyde. N-Acetyl-L-glutamate 5-semialdehyde + Orthophosphate + NADP+ <=> N-Acetyl-L-glutamate 5-phosphate + NADPH + H+ (R03443, EC 1.2.1.38). Catalysed by N-acetyl-gamma-glutamyl-phosphate reductase / acetylglutamate kinase: E1B28_005838.
4. N-Acetyl-L-glutamate 5-semialdehyde => N-Acetylornithine. N-Acetylornithine + 2-Oxoglutarate <=> N-Acetyl-L-glutamate 5-semialdehyde + L-Glutamate (R02283, EC 2.6.1.11). Catalysed by acetylornithine aminotransferase: E1B28_004551 (66073627).
5. N-Acetylornithine => L-Ornithine. N-Acetylornithine + L-Glutamate <=> L-Ornithine + N-Acetyl-L-glutamate (R02282, EC 2.3.1.35). Catalysed by glutamate N-acetyltransferase / amino-acid N-acetyltransferase: E1B28_006392.

[Reaction sequence 4]
1. 2-Oxoglutarate + Acetyl-CoA => (R)-2-Hydroxybutane-1,2,4-tricarboxylate. Acetyl-CoA + H2O + 2-Oxoglutarate <=> (R)-2-Hydroxybutane-1,2,4-tricarboxylate + CoA (R00271, EC 2.3.3.14). Catalysed by homocitrate synthase: LYS4_1 (66080559).
2. (R)-2-Hydroxybutane-1,2,4-tricarboxylate => (Z)-But-1-ene-1,2,4-tricarboxylate. (R)-2-Hydroxybutane-1,2,4-tricarboxylate <=> (Z)-But-1-ene-1,2,4-tricarboxylate + H2O (R03444, EC 4.2.1.-). Catalysed by homoaconitase: E1B28_001276 (66070352).
3. (Z)-But-1-ene-1,2,4-tricarboxylate => Homoisocitrate. Homoisocitrate <=> (Z)-But-1-ene-1,2,4-tricarboxylate + H2O (R04371, EC 4.2.1.36). Catalysed by homoaconitate hydratase: LYS4_2 (66080571).
4. Homoisocitrate => 2-Oxoadipate. Homoisocitrate + NAD+ <=> 2-Oxoadipate + CO2 + NADH + H+ (R01934, EC 1.1.1.87). Catalysed by homoisocitrate dehydrogenase: E1B28_004546 (66073622).

[Reaction sequence 5]
1. 3-Methyl-2-oxobutanoic acid + Acetyl-CoA => alpha-Isopropylmalate. alpha-Isopropylmalate + CoA <=> Acetyl-CoA + 3-Methyl-2-oxobutanoic acid + H2O (R01213, EC 2.3.3.13). Catalysed by 2-isopropylmalate synthase: E1B28_005877 (66074953), E1B28_009071 (66078147).
2. alpha-Isopropylmalate => (2R,3S)-3-Isopropylmalate. alpha-Isopropylmalate <=> 2-Isopropylmaleate + H2O (R03968, EC 4.2.1.33). Catalysed by 3-isopropylmalate dehydratase: E1B28_004537 (66073613). Then: (2R,3S)-3-Isopropylmalate <=> 2-Isopropylmaleate + H2O (R04001, EC 4.2.1.33). Catalysed by 3-isopropylmalate dehydratase: E1B28_004537.
3. (2R,3S)-3-Isopropylmalate => 4-Methyl-2-oxopentanoate. (2R,3S)-3-Isopropylmalate + NAD+ <=> (2S)-2-Isopropyl-3-oxosuccinate + NADH + H+ (R04426, EC 1.1.1.85). Catalysed by 3-isopropylmalate dehydrogenase: LEU2 (66073187). Then: 4-Methyl-2-oxopentanoate + CO2 <=> (2S)-2-Isopropyl-3-oxosuccinate (R01652). Non-enzymatic.

[Further reactions]
- D-erythro-3-Methylmalate => 2-Oxobutanoate. 2-Oxobutanoate + CO2 + NADH + H+ <=> D-erythro-3-Methylmalate + NAD+ (R00994, EC 1.1.1.85). Catalysed by 3-isopropylmalate dehydrogenase: LEU2.
- L-Aspartate => 4-Phospho-L-aspartate. ATP + L-Aspartate <=> ADP + 4-Phospho-L-aspartate (R00480, EC 2.7.2.4). Catalysed by aspartate kinase: E1B28_012686 (66081761).
- 4-Phospho-L-aspartate => L-Aspartate 4-semialdehyde. L-Aspartate 4-semialdehyde + Orthophosphate + NADP+ <=> 4-Phospho-L-aspartate + NADPH + H+ (R02291, EC 1.2.1.11). Catalysed by aspartate-semialdehyde dehydrogenase: E1B28_006150 (66075226).
- 2-Oxoglutarate <=> L-Glutamate. L-Alanine + 2-Oxoglutarate <=> Pyruvate + L-Glutamate (R00258, EC 2.6.1.2). Catalysed by alanine transaminase: E1B28_006293 (66075369).
- Links 2-Oxoglutarate + L-Phenylalanine and L-Glutamate + Phenylpyruvate. L-Phenylalanine + 2-Oxoglutarate <=> Phenylpyruvate + L-Glutamate (R00694, EC 2.6.1.1, 2.6.1.5, 2.6.1.57). Catalysed by aromatic amino acid aminotransferase I / 2-aminoadipate transaminase: E1B28_013419 (66082494); aspartate aminotransferase, mitochondrial: GOT2 (66070206).
- Links 2-Oxoglutarate + L-Tyrosine and L-Glutamate + 3-(4-Hydroxyphenyl)pyruvate. L-Tyrosine + 2-Oxoglutarate <=> 3-(4-Hydroxyphenyl)pyruvate + L-Glutamate (R00734, EC 2.6.1.1, 2.6.1.5, 2.6.1.57). Catalysed by aromatic amino acid aminotransferase I / 2-aminoadipate transaminase: E1B28_013419; aspartate aminotransferase, mitochondrial: GOT2.
- 2-Oxoglutarate => Succinyl-CoA. 2-Oxoglutarate + CoA + NAD+ <=> Succinyl-CoA + CO2 + NADH + H+ (R08549, EC 1.2.1.105). Catalysed by 2-oxoglutarate dehydrogenase E1 component: KGD1 (66081647); dihydrolipoyl dehydrogenase: LPD1 (66075104); 2-oxoglutarate dehydrogenase E2 component (dihydrolipoamide succinyltransferase): E1B28_006170 (66075246).
- Homoisocitrate => Oxaloglutarate. Homoisocitrate + NAD+ <=> Oxaloglutarate + NADH + H+ (R04862, EC 1.1.1.87). Catalysed by homoisocitrate dehydrogenase: E1B28_004546.
- Oxaloglutarate => 2-Oxoadipate. Oxaloglutarate <=> 2-Oxoadipate + CO2 (R01936, EC 1.1.1.87). Catalysed by homoisocitrate dehydrogenase: E1B28_004546.
- 2-Oxoadipate => Glutaryl-CoA. 2-Oxoadipate + CoA + NAD+ <=> Glutaryl-CoA + CO2 + NADH + H+ (R01933, EC 1.2.1.-). Catalysed by dihydrolipoyl dehydrogenase: LPD1; 2-oxoglutarate dehydrogenase E2 component (dihydrolipoamide succinyltransferase): E1B28_006170; 2-oxoadipate dehydrogenase E1 component: E1B28_005474 (66074550).
- 2-Oxoadipate <=> L-2-Aminoadipate. L-2-Aminoadipate + 2-Oxoglutarate <=> 2-Oxoadipate + L-Glutamate (R01939, EC 2.6.1.39). Catalysed by aromatic amino acid aminotransferase I / 2-aminoadipate transaminase: E1B28_013419.
- Pyruvate => Acetyl-CoA. Pyruvate + CoA + NAD+ <=> Acetyl-CoA + CO2 + NADH + H+ (R00209, EC 1.2.1.104). Catalysed by pyruvate dehydrogenase E1 component subunit alpha: E1B28_003261 (66072337); pyruvate dehydrogenase E1 component subunit beta: E1B28_004283 (66073359); dihydrolipoyl dehydrogenase: LPD1; pyruvate dehydrogenase E2 component (dihydrolipoyllysine-residue acetyltransferase): E1B28_001185 (66070261).
- 3-Methyl-2-oxobutanoic acid => 2-Methylpropanoyl-CoA. 3-Methyl-2-oxobutanoic acid + CoA + NAD+ <=> 2-Methylpropanoyl-CoA + CO2 + NADH + H+ (R01210, EC 1.2.1.25). Catalysed by 2-oxoisovalerate dehydrogenase E1 component subunit alpha: E1B28_012238 (66081313); 2-oxoisovalerate dehydrogenase E1 component subunit beta: DIN4 (66078201); dihydrolipoyl dehydrogenase: LPD1; 2-oxoisovalerate dehydrogenase E2 component (dihydrolipoyl transacylase): E1B28_009553 (66078629).
- 2-Oxobutanoate <=> (S)-2-Aminobutanoate. (S)-2-Aminobutanoate + 2-Oxoglutarate <=> 2-Oxobutanoate + L-Glutamate (R10991, EC 2.6.1.42). Catalysed by branched-chain amino acid aminotransferase: E1B28_000188, E1B28_001280.
- (S)-3-Methyl-2-oxopentanoic acid => (S)-2-Methylbutanoyl-CoA. (S)-3-Methyl-2-oxopentanoic acid + CoA + NAD+ <=> (S)-2-Methylbutanoyl-CoA + CO2 + NADH + H+ (R03171, EC 1.2.1.25). Catalysed by 2-oxoisovalerate dehydrogenase E1 component subunit alpha: E1B28_012238; 2-oxoisovalerate dehydrogenase E1 component subunit beta: DIN4; dihydrolipoyl dehydrogenase: LPD1; 2-oxoisovalerate dehydrogenase E2 component (dihydrolipoyl transacylase): E1B28_009553.
- Oxaloacetate <=> L-Aspartate. L-Aspartate + 2-Oxoglutarate <=> Oxaloacetate + L-Glutamate (R00355, EC 2.6.1.1). Catalysed by aspartate aminotransferase, mitochondrial: GOT2.
- alpha-Isopropylmalate => (2R,3S)-3-Isopropylmalate. (2R,3S)-3-Isopropylmalate <=> alpha-Isopropylmalate (R10170, EC 4.2.1.33). Catalysed by 3-isopropylmalate dehydratase: E1B28_004537.
- (2R,3S)-3-Isopropylmalate => 4-Methyl-2-oxopentanoate. (2R,3S)-3-Isopropylmalate + NAD+ <=> 4-Methyl-2-oxopentanoate + CO2 + NADH + H+ (R10052, EC 1.1.1.85). Catalysed by 3-isopropylmalate dehydrogenase: LEU2.
- 4-Methyl-2-oxopentanoate <=> L-Leucine. L-Leucine + 2-Oxoglutarate <=> 4-Methyl-2-oxopentanoate + L-Glutamate (R01090, EC 2.6.1.42). Catalysed by branched-chain amino acid aminotransferase: E1B28_000188, E1B28_001280.
- 4-Methyl-2-oxopentanoate => 3-Methylbutanoyl-CoA. 4-Methyl-2-oxopentanoate + CoA + NAD+ <=> 3-Methylbutanoyl-CoA + CO2 + NADH + H+ (R01651, EC 1.2.1.25). Catalysed by 2-oxoisovalerate dehydrogenase E1 component subunit alpha: E1B28_012238; 2-oxoisovalerate dehydrogenase E1 component subunit beta: DIN4; dihydrolipoyl dehydrogenase: LPD1; 2-oxoisovalerate dehydrogenase E2 component (dihydrolipoyl transacylase): E1B28_009553.
- L-Alanine <=> Pyruvate. L-Alanine + Glyoxylate <=> Pyruvate + Glycine (R00369, EC 2.6.1.44). Catalysed by alanine-glyoxylate transaminase / serine-glyoxylate transaminase / serine-pyruvate transaminase: E1B28_007444 (66076520).
- Links 2-Oxo-5-methylthiopentanoic acid and Homomethionine. 2-Oxo-5-methylthiopentanoic acid + L-Amino acid <=> Homomethionine + 2-Oxo acid (R08622, EC 2.6.1.-). Catalysed by branched-chain amino acid aminotransferase: E1B28_000188, E1B28_001280.
- Links 2-Oxo-6-methylthiohexanoic acid and Dihomomethionine. 2-Oxo-6-methylthiohexanoic acid + L-Amino acid <=> Dihomomethionine + 2-Oxo acid (R08626, EC 2.6.1.-). Catalysed by branched-chain amino acid aminotransferase: E1B28_000188, E1B28_001280.

This pathway is 2-Oxocarboxylic acid metabolism - Marasmius oreades (fairy-ring mushroom).
KEGG pathway more01210
Class: Pathway map

2-Oxocarboxylic acids, also called 2-oxo acids and alpha-keto acids, are the most elementary set of metabolites that includes pyruvate (2-oxopropanoate), 2-oxobutanoate, oxaloacetate (2-oxosuccinate) and 2-oxoglutarate. This diagram illustrates the architecture of chain extension and modification reaction modules for 2-oxocarboxylic acids. The chain extension module RM001 is a tricarboxylic pathway where acetyl-CoA derived carbon is used to extend the chain length by one. The chain modification modules RM002 (including RM032) and RM033, together with a reductive amination step (RC00006 or RC00036), generate basic and branched-chain amino acids, respectively. The modification module RM030 is used in the biosynthesis of glucosinolates, a class of plant secondary metabolites, for conversion to oxime followed by addition of thio-glucose moiety. Furthermore, the chain extension from 2-oxoadipate to 2-oxosuberate is followed by coenzyme B biosynthesis in methonogenic archaea.

[Modules complete in this genome]
- Valine/isoleucine biosynthesis, pyruvate => valine / 2-oxobutanoate => isoleucine (M00019)
- Ornithine biosynthesis, glutamate => ornithine (M00028)
- Citrate cycle, first carbon oxidation, oxaloacetate => 2-oxoglutarate (M00010)
- Citrate cycle, second carbon oxidation, 2-oxoglutarate => oxaloacetate (M00011)
- Lysine biosynthesis, 2-oxoglutarate => 2-oxoadipate (M00433)
- Leucine biosynthesis, 2-oxoisovalerate => 2-oxoisocaproate (M00432)
- Pyruvate oxidation, pyruvate => acetyl-CoA (M00307)

[Related pathways]
- Citrate cycle (TCA cycle); Arginine biosynthesis; Alanine, aspartate and glutamate metabolism; Glycine, serine and threonine metabolism; Cysteine and methionine metabolism; Valine, leucine and isoleucine biosynthesis; Lysine biosynthesis; Lysine degradation; Pyruvate metabolism; Propanoate metabolism; Methane metabolism
